output_orthofinder_from_IAI1 (PaulineGHG/aucomana): enterobactin biosynthesis
Organism: an organism or community that the file does not name
8 reactions and 6 genes.

1. phosphopantetheinyltransferase component of enterobactin synthase
   2,3-dihydroxybenzoate + ATP + H+ => (2,3-dihydroxybenzoyl)adenylate + diphosphate  (cytosol)
   Genes: (SF0498) or (SF0508) or (SF0495)

2. phosphopantetheinyltransferase component of enterobactin synthase
   (2,3-dihydroxybenzoyl)adenylate + a holo-[EntB aryl-carrier protein] => a 2,3-dihydroxybenzoyl-[EntB aryl-carrier protein] + AMP + H+  (cytosol)
   Genes: (SF0498) or (SF0508) or (SF0495)

3. phosphopantetheinyltransferase component of enterobactin synthase
   a 2,3-dihydroxybenzoyl-[EntB aryl-carrier protein] + a seryl-[EntF L-seryl-carrier protein] => a holo-[EntB aryl-carrier protein] + an N-(2,3-dihydroxybenzoyl)-seryl-[EntF L-seryl-carrier protein] + H+  (cytosol)
   Genes: (SF0498) or (SF0495)

4. phosphopantetheinyltransferase component of enterobactin synthase
   3 an N-(2,3-dihydroxybenzoyl)-seryl-[EntF L-seryl-carrier protein] => enterobactin + 3 a holo-[EntF L-seryl-carrier protein]  (cytosol)
   Genes: (SF0498) or (SF0495)

5. phosphopantetheinyltransferase component of enterobactin synthase
   a holo-[EntF L-seryl-carrier protein] + (L-seryl)adenylate => a seryl-[EntF L-seryl-carrier protein] + AMP + H+  (cytosol)
   Genes: (SF0498) or (SF0495)

6. holo-[acyl-carrier-protein] synthase 1
   an apo-[EntB aryl-carrier protein] + coenzyme A => a holo-[EntB aryl-carrier protein] + adenosine 3',5'-bisphosphate + H+  (cytosol)
   Genes: (SF3493) or (SF2625) or (SF0495) or (SF3748)

7. phosphopantetheinyltransferase component of enterobactin synthase
   L-serine + ATP + H+ => (L-seryl)adenylate + diphosphate  (cytosol)
   Genes: (SF0498) or (SF0495)

8. holo-[acyl-carrier-protein] synthase 1
   an apo-[EntF L-seryl-carrier protein] + coenzyme A => a holo-[EntF L-seryl-carrier protein] + adenosine 3',5'-bisphosphate + H+  (cytosol)
   Genes: (SF3493) or (SF2625) or (SF0495) or (SF3748)

Genes: SF0498, SF0508, SF0495, SF3493, SF2625, SF3748